One subsystem of Lactobacillus plantarum strain P62 (Tjmoutinho/Lactobacillus), a genome-scale metabolic model of Lactiplantibacillus plantarum: 7 reactions and 8 genes.
The model file names no subsystems; reactions are grouped by the subsystem or pathway that their identifiers have in BiGG, VMH, KEGG or MetaCyc, so a group may be only a fragment of its pathway.

- 2-Oxoglutarate + L-Tyrosine <-> L-Glutamate + p-hydroxyphenylpyruvate in the cytosol. L-Tyrosine:2-oxoglutarate aminotransferase (EC 2.6.1.1, 2.6.1.5, 2.6.1.57), encoded by (1590_._331_._peg_._1572 or 1590_._331_._peg_._2173 or 1590_._331_._peg_._2174 or 1590_._331_._peg_._2803 or 1590_._331_._peg_._3165 or 1590_._331_._peg_._3186 or 1590_._331_._peg_._729) or 1590_._331_._peg_._2909.
- 4-Hydroxybenzoate + Farnesylfarnesylgeraniol -> PPi + H+ + 3-Octaprenyl-4-hydroxybenzoate in the cytosol. all-trans-octaprenyl-diphosphate:4-hydroxybenzoate 3-octaprenyltransferase (EC 2.5.1.-, 2.5.1.39), no gene assigned.
- H+ + 3-Octaprenyl-4-hydroxybenzoate -> CO2 + 2-Octaprenylphenol in the cytosol. 3-octaprenyl-4-hydroxybenzoate carboxy-lyase (EC 4.1.1.-), no gene assigned.
- S-Adenosyl-L-methionine + 2-Octaprenyl-6-methoxy-1,4-benzoquinone -> S-Adenosyl-homocysteine + H+ + 2-Octaprenyl-3-methyl-6-methoxy-1,4-benzoquinone in the cytosol. rxn03397_c (EC 2.1.1.201), no gene assigned.
- NADPH + O2 + H+ + 2-Octaprenyl-3-methyl-6-methoxy-1,4-benzoquinone -> H2O + NADP + 2-Octaprenyl-3-methyl-5-hydroxy-6-methoxy-1,4-benzoquinone in the cytosol. 2-Octaprenyl-3-methyl-6-methoxy-1,4-benzoquinone ,NADPH2:oxygen oxidoreductase (EC 1.14.13.-), no gene assigned.
- S-Adenosyl-L-methionine + 2-Octaprenyl-3-methyl-5-hydroxy-6-methoxy-1,4-benzoquinone -> S-Adenosyl-homocysteine + H+ + Ubiquinone-8 in the cytosol. 3-demethylubiquinone-9 3-o-methyltransferase (EC 2.1.1.64), no gene assigned.
- S-Adenosyl-L-methionine + 2-Octaprenyl-6-hydroxyphenol -> S-Adenosyl-homocysteine + H+ + 2-Octaprenyl-6-methoxyphenol in the cytosol. S-adenosyl-L-methionine:3-(all-trans-octaprenyl)benzene-1,2-diol 2-O-methyltransferase (EC 2.1.1.222), no gene assigned.

Subsystem: Ubiquinone and other terpenoid-quinone biosynthesis